One subsystem of KBase model GCF_000015125.1, a genome-scale metabolic model of Chlorobium phaeobacteroides DSM 266: 11 reactions and 8 genes.
The model file names no subsystems; reactions are grouped by the subsystem or pathway that their identifiers have in BiGG, VMH, KEGG or MetaCyc, so a group may be only a fragment of its pathway.

1. CoA:apo-[acyl-carrier-protein] pantetheinephosphotransferase, EC 2.7.8.-, 2.7.8.7
   CoA + apo-ACP <=> Adenosine 3-5-bisphosphate + ACP  (cytosol)
   Genes: CPHA266_RS05720
   KEGG R01625

2. ATP:pantothenate 4'-phosphotransferase, EC 2.7.1.33
   ATP + PAN <=> ADP + H+ + 4-phosphopantothenate  (cytosol)
   Genes: CPHA266_RS04345
   KEGG R03018

3. (R)-4'-Phosphopantothenate:L-cysteine ligase, EC 6.3.2.5
   CTP + L-Cysteine + 4-phosphopantothenate => PPi + CMP + 2 H+ + (R)-4'-Phosphopantothenoyl-L-cysteine  (cytosol)
   Genes: CPHA266_RS01765
   KEGG R04231

4. N-[(R)-4'-Phosphopantothenoyl]-L-cysteine carboxy-lyase, EC 4.1.1.36
   H+ + (R)-4'-Phosphopantothenoyl-L-cysteine => CO2 + Phosphopantetheine  (cytosol)
   Genes: CPHA266_RS01765
   KEGG R03269

5. ATP:pantetheine-4'-phosphate adenylyltransferase, EC 2.7.7.3
   ATP + Phosphopantetheine <=> PPi + Dephospho-CoA  (cytosol)
   Genes: CPHA266_RS05275
   KEGG R03035

6. ATP:dephospho-CoA 3'-phosphotransferase, EC 2.7.1.24
   ATP + Dephospho-CoA => ADP + CoA + H+  (cytosol)
   Genes: CPHA266_RS05125
   KEGG R00130

7. (R)-4'-Phosphopantothenate:L-cysteine ligase, EC 6.3.2.5, 6.3.2.51
   ATP + L-Cysteine + 4-phosphopantothenate => PPi + AMP + 2 H+ + (R)-4'-Phosphopantothenoyl-L-cysteine  (cytosol)
   Genes: CPHA266_RS01765
   KEGG R04230

8. (R)-Pantoate:NADP+ 2-oxidoreductase, EC 1.1.1.169
   NADP + Pantoate <=> NADPH + H+ + 2-Dehydropantoate  (cytosol)
   Genes: CPHA266_RS04425
   KEGG R02472

9. 5,10-Methylenetetrahydrofolate:3-methyl-2-oxobutanoate hydroxymethyltransferase, EC 2.1.2.11
   H2O + 3-Methyl-2-oxobutanoate + 5-10-Methylenetetrahydrofolate <=> Tetrahydrofolate + 2-Dehydropantoate  (cytosol)
   Genes: CPHA266_RS08595
   KEGG R01226

10. 2,3-Dihydroxy-3-methylbutanoate:NADP+ oxidoreductase (isomerizing), EC 1.1.1.86
   NADPH + H+ + ALCTT <=> NADP + 2,3-Dihydroxy-isovalerate  (cytosol)
   Genes: CPHA266_RS04425
   KEGG R03051

11. 2,3-Dihydroxy-3-methylbutanoate hydro-lyase, EC 4.2.1.9
   2,3-Dihydroxy-isovalerate => H2O + 3-Methyl-2-oxobutanoate  (cytosol)
   Genes: CPHA266_RS04440
   KEGG R01209

Subsystem: Pantothenate and CoA biosynthesis